One subsystem of Lactobacillus paracasei strain LC-Ikematsu (Tjmoutinho/Lactobacillus), a genome-scale metabolic model of Lacticaseibacillus paracasei: 113 reactions and 129 genes (part 1 of 2).
The model file names no subsystems; reactions are grouped by the subsystem or pathway that their identifiers have in BiGG, VMH, KEGG or MetaCyc, so a group may be only a fragment of its pathway.

- 2 H+ [cytosol] + H2 [cytosol] + Ubiquinone-8 [cytosol] → 2 H+ [extracellular] + Ubiquinol-8 [cytosol]. hydrogenase (ubiquinone-8: 2 protons) (EC 1.18.99.1), encoded by 1597__SBML_DOT5SBML_DOT__peg_._1564 or 1597__SBML_DOT5SBML_DOT__peg_._2085 or 1597__SBML_DOT5SBML_DOT__peg_._2086.
- H2O [cytosol] + ATP [cytosol] + L-methionine R-oxide [extracellular] → ADP [cytosol] + Phosphate [cytosol] + H+ [cytosol] + L-methionine R-oxide [cytosol]. L-methionine R-oxide transport via ABC system, encoded by (1597__SBML_DOT5SBML_DOT__peg_._2218 or 1597__SBML_DOT5SBML_DOT__peg_._2220 or 1597__SBML_DOT5SBML_DOT__peg_._2527) and 1597__SBML_DOT5SBML_DOT__peg_._2222.
- H2O [cytosol] + ATP [cytosol] + Pb [cytosol] → ADP [cytosol] + Phosphate [cytosol] + H+ [cytosol] + Pb [extracellular]. Lead (Pb+2) ABC transporter, encoded by 1597__SBML_DOT5SBML_DOT__peg_._2620 or 1597__SBML_DOT5SBML_DOT__peg_._2820 or 1597__SBML_DOT5SBML_DOT__peg_._360 or 1597__SBML_DOT5SBML_DOT__peg_._882.
- Glycine [extracellular] + H+ [extracellular] ⇌ Glycine [cytosol] + H+ [cytosol]. glycine transport in/out via proton symport (EC 2.A.3.1.-), encoded by 1597__SBML_DOT5SBML_DOT__peg_._1781.
- H2O [cytosol] + ATP [cytosol] + L-alanylglycine [extracellular] → ADP [cytosol] + Phosphate [cytosol] + H+ [cytosol] + L-alanylglycine [cytosol]. oligopeptide-transporting ATPase (EC 3.6.3.23, 3.A.1.5.-), encoded by (1597__SBML_DOT5SBML_DOT__peg_._1424 or 1597__SBML_DOT5SBML_DOT__peg_._226 or 1597__SBML_DOT5SBML_DOT__peg_._2310) or (1597__SBML_DOT5SBML_DOT__peg_._1426 or 1597__SBML_DOT5SBML_DOT__peg_._224 or 1597__SBML_DOT5SBML_DOT__peg_._2313) or (1597__SBML_DOT5SBML_DOT__peg_._1425 or 1597__SBML_DOT5SBML_DOT__peg_._227 or 1597__SBML_DOT5SBML_DOT__peg_._2311) or (1597__SBML_DOT5SBML_DOT__peg_._1428 or 1597__SBML_DOT5SBML_DOT__peg_._1683 or 1597__SBML_DOT5SBML_DOT__peg_._2014 or 1597__SBML_DOT5SBML_DOT__peg_._223 or 1597__SBML_DOT5SBML_DOT__peg_._2730 or 1597__SBML_DOT5SBML_DOT__peg_._740).
- H2O [cytosol] + ATP [cytosol] + ala-L-Thr-L [extracellular] → ADP [cytosol] + Phosphate [cytosol] + H+ [cytosol] + ala-L-Thr-L [cytosol]. Dipeptide transport via ABC system (ala-thr) (EC 3.A.1.5.-), encoded by (1597__SBML_DOT5SBML_DOT__peg_._1424 or 1597__SBML_DOT5SBML_DOT__peg_._226 or 1597__SBML_DOT5SBML_DOT__peg_._2310) or (1597__SBML_DOT5SBML_DOT__peg_._1426 or 1597__SBML_DOT5SBML_DOT__peg_._224 or 1597__SBML_DOT5SBML_DOT__peg_._2313) or (1597__SBML_DOT5SBML_DOT__peg_._1425 or 1597__SBML_DOT5SBML_DOT__peg_._227 or 1597__SBML_DOT5SBML_DOT__peg_._2311) or (1597__SBML_DOT5SBML_DOT__peg_._1428 or 1597__SBML_DOT5SBML_DOT__peg_._1683 or 1597__SBML_DOT5SBML_DOT__peg_._2014 or 1597__SBML_DOT5SBML_DOT__peg_._223 or 1597__SBML_DOT5SBML_DOT__peg_._2730 or 1597__SBML_DOT5SBML_DOT__peg_._740).
- H2O [cytosol] + ATP [cytosol] + ala-L-glu-L [extracellular] → ADP [cytosol] + Phosphate [cytosol] + H+ [cytosol] + ala-L-glu-L [cytosol]. Dipeptide transport via ABC system (ala-glu) (EC 3.A.1.5.-), encoded by (1597__SBML_DOT5SBML_DOT__peg_._1424 or 1597__SBML_DOT5SBML_DOT__peg_._226 or 1597__SBML_DOT5SBML_DOT__peg_._2310) or (1597__SBML_DOT5SBML_DOT__peg_._1426 or 1597__SBML_DOT5SBML_DOT__peg_._224 or 1597__SBML_DOT5SBML_DOT__peg_._2313) or (1597__SBML_DOT5SBML_DOT__peg_._1425 or 1597__SBML_DOT5SBML_DOT__peg_._227 or 1597__SBML_DOT5SBML_DOT__peg_._2311) or (1597__SBML_DOT5SBML_DOT__peg_._1428 or 1597__SBML_DOT5SBML_DOT__peg_._1683 or 1597__SBML_DOT5SBML_DOT__peg_._2014 or 1597__SBML_DOT5SBML_DOT__peg_._223 or 1597__SBML_DOT5SBML_DOT__peg_._2730 or 1597__SBML_DOT5SBML_DOT__peg_._740).
- Phosphoenolpyruvate [cytosol] + Salicin [extracellular] ⇌ Pyruvate [cytosol] + Salicin-6P [cytosol]. salicin transport via PEP:Pyr PTS, encoded by (1597__SBML_DOT5SBML_DOT__peg_._1547 or 1597__SBML_DOT5SBML_DOT__peg_._2113 or 1597__SBML_DOT5SBML_DOT__peg_._2134 or 1597__SBML_DOT5SBML_DOT__peg_._2655) and (1597__SBML_DOT5SBML_DOT__peg_._1547 or 1597__SBML_DOT5SBML_DOT__peg_._2113 or 1597__SBML_DOT5SBML_DOT__peg_._2134 or 1597__SBML_DOT5SBML_DOT__peg_._2655) and (1597__SBML_DOT5SBML_DOT__peg_._1547 or 1597__SBML_DOT5SBML_DOT__peg_._2113 or 1597__SBML_DOT5SBML_DOT__peg_._2134 or 1597__SBML_DOT5SBML_DOT__peg_._2655) and 1597__SBML_DOT5SBML_DOT__peg_._2457.
- Phosphoenolpyruvate [cytosol] + GLUM [extracellular] ⇌ Pyruvate [cytosol] + D-Glucosamine phosphate [cytosol]. D-glucosamine transport via PEP:Pyr PTS, encoded by 1597__SBML_DOT5SBML_DOT__peg_._2457.
- Phosphoenolpyruvate [cytosol] + D-Fructose [extracellular] ⇌ Pyruvate [cytosol] + D-fructose-1-phosphate [cytosol]. D-fructose transport via PEP:Pyr PTS, encoded by 1597__SBML_DOT5SBML_DOT__peg_._1248 and 1597__SBML_DOT5SBML_DOT__peg_._1248 and 1597__SBML_DOT5SBML_DOT__peg_._1248 and 1597__SBML_DOT5SBML_DOT__peg_._2457.
- Phosphoenolpyruvate [cytosol] + D-Mannitol [extracellular] ⇌ Pyruvate [cytosol] + D-mannitol-1-phosphate [cytosol]. mannitol transport via PEP:Pyr PTS, encoded by 1597__SBML_DOT5SBML_DOT__peg_._2125 and 1597__SBML_DOT5SBML_DOT__peg_._2125 and 1597__SBML_DOT5SBML_DOT__peg_._2127 and 1597__SBML_DOT5SBML_DOT__peg_._2457.
- Phosphoenolpyruvate [cytosol] + Maltose [extracellular] ⇌ Pyruvate [cytosol] + maltose-6-phosphate [cytosol]. maltose transport via PEP:Pyr PTS, encoded by (1597__SBML_DOT5SBML_DOT__peg_._1178 or 1597__SBML_DOT5SBML_DOT__peg_._2563) and (1597__SBML_DOT5SBML_DOT__peg_._1178 or 1597__SBML_DOT5SBML_DOT__peg_._2563) and 1597__SBML_DOT5SBML_DOT__peg_._2457.
- Phosphoenolpyruvate [cytosol] + Sucrose [extracellular] ⇌ Pyruvate [cytosol] + 6-Phosphosucrose [cytosol]. sucrose transport via PEP:Pyr PTS, encoded by 1597__SBML_DOT5SBML_DOT__peg_._1462 and 1597__SBML_DOT5SBML_DOT__peg_._1462 and 1597__SBML_DOT5SBML_DOT__peg_._2457.
- Phosphoenolpyruvate [cytosol] + Dulcose [extracellular] ⇌ Pyruvate [cytosol] + Galactitol 1-phosphate [cytosol]. Galactitol transport via PEP:Pyr PTS, encoded by (1597__SBML_DOT5SBML_DOT__peg_._1161 or 1597__SBML_DOT5SBML_DOT__peg_._1196 or 1597__SBML_DOT5SBML_DOT__peg_._2009 or 1597__SBML_DOT5SBML_DOT__peg_._3004) and (1597__SBML_DOT5SBML_DOT__peg_._1195 or 1597__SBML_DOT5SBML_DOT__peg_._3005) and (1597__SBML_DOT5SBML_DOT__peg_._1197 or 1597__SBML_DOT5SBML_DOT__peg_._687) and 1597__SBML_DOT5SBML_DOT__peg_._2457.
- Phosphoenolpyruvate [cytosol] + N-Acetyl-D-glucosamine [extracellular] ⇌ Pyruvate [cytosol] + N-Acetyl-D-glucosamine 6-phosphate [cytosol]. N-Acetyl-D-glucosamine transport via PEP:Pyr PTS, encoded by 1597__SBML_DOT5SBML_DOT__peg_._2457.
- Phosphoenolpyruvate [cytosol] + Ursin [extracellular] ⇌ Pyruvate [cytosol] + Arbutin-6P [cytosol]. arbutin transport via PEP:Pyr PTS, encoded by (1597__SBML_DOT5SBML_DOT__peg_._1547 or 1597__SBML_DOT5SBML_DOT__peg_._2113 or 1597__SBML_DOT5SBML_DOT__peg_._2134 or 1597__SBML_DOT5SBML_DOT__peg_._2655) and (1597__SBML_DOT5SBML_DOT__peg_._1547 or 1597__SBML_DOT5SBML_DOT__peg_._2113 or 1597__SBML_DOT5SBML_DOT__peg_._2134 or 1597__SBML_DOT5SBML_DOT__peg_._2655) and (1597__SBML_DOT5SBML_DOT__peg_._1547 or 1597__SBML_DOT5SBML_DOT__peg_._2113 or 1597__SBML_DOT5SBML_DOT__peg_._2134 or 1597__SBML_DOT5SBML_DOT__peg_._2655) and 1597__SBML_DOT5SBML_DOT__peg_._2457.
- Phosphoenolpyruvate [cytosol] + LACT [extracellular] ⇌ Pyruvate [cytosol] + Lactose-6-phosphate [cytosol]. Lactose transport via PEP:Pyr PTS, encoded by 1597__SBML_DOT5SBML_DOT__peg_._437 or 1597__SBML_DOT5SBML_DOT__peg_._439 or 1597__SBML_DOT5SBML_DOT__peg_._437.
- Phosphoenolpyruvate [cytosol] + Sorbitol [extracellular] ⇌ Pyruvate [cytosol] + Sorbitol 6-phosphate [cytosol]. D-sorbitol transport via PEP:Pyr PTS, encoded by 1597__SBML_DOT5SBML_DOT__peg_._2457 and 1597__SBML_DOT5SBML_DOT__peg_._633 and 1597__SBML_DOT5SBML_DOT__peg_._635.
- Phosphoenolpyruvate [cytosol] + D-Mannose [extracellular] ⇌ Pyruvate [cytosol] + D-mannose-6-phosphate [cytosol]. D-mannose transport via PEP:Pyr PTS, encoded by (1597__SBML_DOT5SBML_DOT__peg_._2915 or 1597__SBML_DOT5SBML_DOT__peg_._660 or 1597__SBML_DOT5SBML_DOT__peg_._771) or ((1597__SBML_DOT5SBML_DOT__peg_._2537 or 1597__SBML_DOT5SBML_DOT__peg_._773) and (1597__SBML_DOT5SBML_DOT__peg_._661 or 1597__SBML_DOT5SBML_DOT__peg_._772) and 1597__SBML_DOT5SBML_DOT__peg_._2457 and 1597__SBML_DOT5SBML_DOT__peg_._773).
- D-Glucose [extracellular] + Phosphoenolpyruvate [cytosol] ⇌ Pyruvate [cytosol] + D-glucose-6-phosphate [cytosol]. D-glucose transport via PEP:Pyr PTS, encoded by 1597__SBML_DOT5SBML_DOT__peg_._2457 or ((1597__SBML_DOT5SBML_DOT__peg_._1178 or 1597__SBML_DOT5SBML_DOT__peg_._2563) and (1597__SBML_DOT5SBML_DOT__peg_._1178 or 1597__SBML_DOT5SBML_DOT__peg_._2563)).
- Phosphoenolpyruvate [cytosol] + TRHL [extracellular] ⇌ Pyruvate [cytosol] + Trehalose 6-phosphate [cytosol]. trehalose transport via PEP:Pyr PTS, encoded by (1597__SBML_DOT5SBML_DOT__peg_._2940 or 1597__SBML_DOT5SBML_DOT__peg_._392) and (1597__SBML_DOT5SBML_DOT__peg_._2940 or 1597__SBML_DOT5SBML_DOT__peg_._392) and 1597__SBML_DOT5SBML_DOT__peg_._2457.
- Phosphoenolpyruvate [cytosol] + CELB [extracellular] ⇌ Pyruvate [cytosol] + cellobiose 6-phoshate [cytosol]. cellobiose transport via PEP:Pyr PTS, encoded by ((1597__SBML_DOT5SBML_DOT__peg_._1151 or 1597__SBML_DOT5SBML_DOT__peg_._1435 or 1597__SBML_DOT5SBML_DOT__peg_._2262 or 1597__SBML_DOT5SBML_DOT__peg_._2479 or 1597__SBML_DOT5SBML_DOT__peg_._762) and (1597__SBML_DOT5SBML_DOT__peg_._1157 or 1597__SBML_DOT5SBML_DOT__peg_._1439 or 1597__SBML_DOT5SBML_DOT__peg_._2261 or 1597__SBML_DOT5SBML_DOT__peg_._2476 or 1597__SBML_DOT5SBML_DOT__peg_._2477 or 1597__SBML_DOT5SBML_DOT__peg_._759)) or (1597__SBML_DOT5SBML_DOT__peg_._1152 or 1597__SBML_DOT5SBML_DOT__peg_._2260 or 1597__SBML_DOT5SBML_DOT__peg_._2456 or 1597__SBML_DOT5SBML_DOT__peg_._2480 or 1597__SBML_DOT5SBML_DOT__peg_._761).
- H2O [cytosol] + ATP [cytosol] + Cd2+ [cytosol] → ADP [cytosol] + Phosphate [cytosol] + H+ [cytosol] + Cd2+ [extracellular]. Cadmium-translocating P-type ATPase (EC 3.6.3.3, 3.6.3.46, 3.A.3.-.-), encoded by 1597__SBML_DOT5SBML_DOT__peg_._2620 or 1597__SBML_DOT5SBML_DOT__peg_._2820 or 1597__SBML_DOT5SBML_DOT__peg_._360 or 1597__SBML_DOT5SBML_DOT__peg_._882.
- H2O [cytosol] + ATP [cytosol] + Glycerol-3-phosphate [extracellular] → ADP [cytosol] + Phosphate [cytosol] + H+ [cytosol] + Glycerol-3-phosphate [cytosol]. ATP phosphohydrolase (glycerol-3-phosphate-importing) (EC 3.6.3.20, 7.6.2.j), encoded by 1597__SBML_DOT5SBML_DOT__peg_._705 or 1597__SBML_DOT5SBML_DOT__peg_._703 or 1597__SBML_DOT5SBML_DOT__peg_._704.
- H2O [cytosol] → H2O [extracellular]. H2Ot5, no gene assigned.
- H2O [cytosol] + ATP [cytosol] + Cys-Gly [extracellular] → ADP [cytosol] + Phosphate [cytosol] + H+ [cytosol] + Cys-Gly [cytosol]. oligopeptide-transporting ATPase (EC 3.6.3.23, 3.A.1.5.-), encoded by (1597__SBML_DOT5SBML_DOT__peg_._1424 or 1597__SBML_DOT5SBML_DOT__peg_._226 or 1597__SBML_DOT5SBML_DOT__peg_._2310) or (1597__SBML_DOT5SBML_DOT__peg_._1426 or 1597__SBML_DOT5SBML_DOT__peg_._224 or 1597__SBML_DOT5SBML_DOT__peg_._2313) or (1597__SBML_DOT5SBML_DOT__peg_._1425 or 1597__SBML_DOT5SBML_DOT__peg_._227 or 1597__SBML_DOT5SBML_DOT__peg_._2311) or (1597__SBML_DOT5SBML_DOT__peg_._1428 or 1597__SBML_DOT5SBML_DOT__peg_._1683 or 1597__SBML_DOT5SBML_DOT__peg_._2014 or 1597__SBML_DOT5SBML_DOT__peg_._223 or 1597__SBML_DOT5SBML_DOT__peg_._2730 or 1597__SBML_DOT5SBML_DOT__peg_._740).
- H+ [extracellular] + GLCN [extracellular] ⇌ H+ [cytosol] + GLCN [cytosol]. D-gluconate transport via proton symport, reversible, encoded by 1597__SBML_DOT5SBML_DOT__peg_._1616.
- NH3 [extracellular] ⇌ NH3 [cytosol]. Ammonia transport via diffusion, encoded by 1597__SBML_DOT5SBML_DOT__peg_._418.
- H2O [cytosol] + ATP [cytosol] + hexanesulfonate [extracellular] → ADP [cytosol] + Phosphate [cytosol] + H+ [cytosol] + hexanesulfonate [cytosol]. hexanesulfonate transport via ABC system, encoded by 1597__SBML_DOT5SBML_DOT__peg_._873.
- H2O [cytosol] + ATP [cytosol] + Fe2+ [extracellular] → ADP [cytosol] + Phosphate [cytosol] + H+ [cytosol] + Fe2+ [cytosol]. iron (II) transport via ABC system, encoded by 1597__SBML_DOT5SBML_DOT__peg_._2520.
- H2O [cytosol] + ATP [cytosol] + Gly-Met [extracellular] → ADP [cytosol] + Phosphate [cytosol] + H+ [cytosol] + Gly-Met [cytosol]. oligopeptide-transporting ATPase (EC 3.6.3.23, 3.A.1.5.-), encoded by (1597__SBML_DOT5SBML_DOT__peg_._1424 or 1597__SBML_DOT5SBML_DOT__peg_._226 or 1597__SBML_DOT5SBML_DOT__peg_._2310) or (1597__SBML_DOT5SBML_DOT__peg_._1426 or 1597__SBML_DOT5SBML_DOT__peg_._224 or 1597__SBML_DOT5SBML_DOT__peg_._2313) or (1597__SBML_DOT5SBML_DOT__peg_._1425 or 1597__SBML_DOT5SBML_DOT__peg_._227 or 1597__SBML_DOT5SBML_DOT__peg_._2311) or (1597__SBML_DOT5SBML_DOT__peg_._1428 or 1597__SBML_DOT5SBML_DOT__peg_._1683 or 1597__SBML_DOT5SBML_DOT__peg_._2014 or 1597__SBML_DOT5SBML_DOT__peg_._223 or 1597__SBML_DOT5SBML_DOT__peg_._2730 or 1597__SBML_DOT5SBML_DOT__peg_._740).
- H2O [cytosol] + ATP [cytosol] + Phosphate [extracellular] ⇌ ADP [cytosol] + 2 Phosphate [cytosol] + H+ [cytosol]. phosphate-transporting ATPase (EC 3.6.3.27, 3.A.1.7.-, 7.3.2.1), encoded by (1597__SBML_DOT5SBML_DOT__peg_._1314 or 1597__SBML_DOT5SBML_DOT__peg_._1928) and (1597__SBML_DOT5SBML_DOT__peg_._1931 or 1597__SBML_DOT5SBML_DOT__peg_._1932) and 1597__SBML_DOT5SBML_DOT__peg_._1929 and 1597__SBML_DOT5SBML_DOT__peg_._1930.
- H2O [cytosol] + ATP [cytosol] + L-Methionine [extracellular] → ADP [cytosol] + Phosphate [cytosol] + L-Methionine [cytosol] + H+ [cytosol]. nonpolar-amino-acid-transporting ATPase (EC 3.6.3.22), encoded by (1597__SBML_DOT5SBML_DOT__peg_._2218 or 1597__SBML_DOT5SBML_DOT__peg_._2220 or 1597__SBML_DOT5SBML_DOT__peg_._2527) and 1597__SBML_DOT5SBML_DOT__peg_._2222.
- 0.5 O2 [cytosol] + 2.5 H+ [cytosol] + Ubiquinol-8 [cytosol] → H2O [cytosol] + 2.5 H+ [extracellular] + Ubiquinone-8 [cytosol]. cytochrome oxidase bo3 (ubiquinol-8: 2.5 protons), encoded by (1597__SBML_DOT5SBML_DOT__peg_._1563 or 1597__SBML_DOT5SBML_DOT__peg_._2085 or 1597__SBML_DOT5SBML_DOT__peg_._2086) and (1597__SBML_DOT5SBML_DOT__peg_._1564 or 1597__SBML_DOT5SBML_DOT__peg_._2085 or 1597__SBML_DOT5SBML_DOT__peg_._2086).
- H2O [cytosol] + ATP [cytosol] + Choline sulfate [extracellular] → ADP [cytosol] + Phosphate [cytosol] + H+ [cytosol] + Choline sulfate [cytosol]. Choline ABC transport, encoded by 1597__SBML_DOT5SBML_DOT__peg_._2624.
- H2O [cytosol] + ATP [cytosol] + Zn2+ [extracellular] → ADP [cytosol] + Phosphate [cytosol] + Zn2+ [cytosol] + H+ [cytosol]. zinc transport via ABC system (EC 3.A.1.15.-, 7.2.2.s), encoded by 1597__SBML_DOT5SBML_DOT__peg_._1614.
- H2O [cytosol] + ATP [cytosol] + Choline [extracellular] → ADP [cytosol] + Phosphate [cytosol] + H+ [cytosol] + Choline [cytosol]. choline transport via ABC system, encoded by 1597__SBML_DOT5SBML_DOT__peg_._2624.
- H2O [cytosol] + ATP [cytosol] + ala-L-asp-L [extracellular] → ADP [cytosol] + Phosphate [cytosol] + H+ [cytosol] + ala-L-asp-L [cytosol]. oligopeptide-transporting ATPase (EC 3.6.3.23, 3.A.1.5.-), encoded by (1597__SBML_DOT5SBML_DOT__peg_._1424 or 1597__SBML_DOT5SBML_DOT__peg_._226 or 1597__SBML_DOT5SBML_DOT__peg_._2310) or (1597__SBML_DOT5SBML_DOT__peg_._1426 or 1597__SBML_DOT5SBML_DOT__peg_._224 or 1597__SBML_DOT5SBML_DOT__peg_._2313) or (1597__SBML_DOT5SBML_DOT__peg_._1425 or 1597__SBML_DOT5SBML_DOT__peg_._227 or 1597__SBML_DOT5SBML_DOT__peg_._2311) or (1597__SBML_DOT5SBML_DOT__peg_._1428 or 1597__SBML_DOT5SBML_DOT__peg_._1683 or 1597__SBML_DOT5SBML_DOT__peg_._2014 or 1597__SBML_DOT5SBML_DOT__peg_._223 or 1597__SBML_DOT5SBML_DOT__peg_._2730 or 1597__SBML_DOT5SBML_DOT__peg_._740).
- H+ [extracellular] + Melibiose [extracellular] ⇌ H+ [cytosol] + Melibiose [cytosol]. melibiose transport in via symport, encoded by 1597__SBML_DOT5SBML_DOT__peg_._2515.
- H2O [cytosol] + ATP [cytosol] + ethanesulfonate [extracellular] → ADP [cytosol] + Phosphate [cytosol] + H+ [cytosol] + ethanesulfonate [cytosol]. ethanesulfonate transport via ABC system, encoded by 1597__SBML_DOT5SBML_DOT__peg_._873.
- H2O [cytosol] + ATP [cytosol] + Taurine [extracellular] → ADP [cytosol] + Phosphate [cytosol] + H+ [cytosol] + Taurine [cytosol]. ATP phosphohydrolase (taurine-importing) (EC 3.6.3.36, 3.A.1.17.-), encoded by 1597__SBML_DOT5SBML_DOT__peg_._873 or 1597__SBML_DOT5SBML_DOT__peg_._1713.
- H+ [extracellular] + 2-keto-3-deoxygluconate [extracellular] ⇌ H+ [cytosol] + 2-keto-3-deoxygluconate [cytosol]. 2-dehydro-3-deoxy-D-gluconate transport via proton symport, reversible, encoded by 1597__SBML_DOT5SBML_DOT__peg_._614.
- H2O [cytosol] + ATP [cytosol] + Gly-Phe [extracellular] → ADP [cytosol] + Phosphate [cytosol] + H+ [cytosol] + Gly-Phe [cytosol]. Gly-Phe ABC transporters (EC 3.A.1.5.-), encoded by (1597__SBML_DOT5SBML_DOT__peg_._1424 or 1597__SBML_DOT5SBML_DOT__peg_._226 or 1597__SBML_DOT5SBML_DOT__peg_._2310) or (1597__SBML_DOT5SBML_DOT__peg_._1426 or 1597__SBML_DOT5SBML_DOT__peg_._224 or 1597__SBML_DOT5SBML_DOT__peg_._2313) or (1597__SBML_DOT5SBML_DOT__peg_._1425 or 1597__SBML_DOT5SBML_DOT__peg_._227 or 1597__SBML_DOT5SBML_DOT__peg_._2311) or (1597__SBML_DOT5SBML_DOT__peg_._1428 or 1597__SBML_DOT5SBML_DOT__peg_._1683 or 1597__SBML_DOT5SBML_DOT__peg_._2014 or 1597__SBML_DOT5SBML_DOT__peg_._223 or 1597__SBML_DOT5SBML_DOT__peg_._2730 or 1597__SBML_DOT5SBML_DOT__peg_._740).
- H+ [extracellular] + D-Serine [extracellular] ⇌ H+ [cytosol] + D-Serine [cytosol]. D-serine transport via proton symport (EC 2.A.3.1.-), encoded by 1597__SBML_DOT5SBML_DOT__peg_._1781.
- L-Serine [extracellular] + H+ [extracellular] ⇌ L-Serine [cytosol] + H+ [cytosol]. SERt2 (EC 2.A.42.-.-), encoded by 1597__SBML_DOT5SBML_DOT__peg_._1781.
- H+ [extracellular] + Xylose [extracellular] ⇌ H+ [cytosol] + Xylose [cytosol]. D-xylose transport in via proton symport, encoded by 1597__SBML_DOT5SBML_DOT__peg_._3095.
- H2O [cytosol] + ATP [cytosol] + D-Methionine [extracellular] → ADP [cytosol] + Phosphate [cytosol] + H+ [cytosol] + D-Methionine [cytosol]. D-methionine transport via ABC system (EC 7.4.2.j), encoded by (1597__SBML_DOT5SBML_DOT__peg_._2218 or 1597__SBML_DOT5SBML_DOT__peg_._2220 or 1597__SBML_DOT5SBML_DOT__peg_._2527) and 1597__SBML_DOT5SBML_DOT__peg_._2222.
- H2O [cytosol] + ATP [cytosol] + Butyro-betaine [extracellular] → ADP [cytosol] + Phosphate [cytosol] + H+ [cytosol] + Butyro-betaine [cytosol]. Butyro-betaine ABC transport, encoded by (1597__SBML_DOT5SBML_DOT__peg_._1115 or 1597__SBML_DOT5SBML_DOT__peg_._1508) and (1597__SBML_DOT5SBML_DOT__peg_._1116 or 1597__SBML_DOT5SBML_DOT__peg_._1506) and (1597__SBML_DOT5SBML_DOT__peg_._1116 or 1597__SBML_DOT5SBML_DOT__peg_._1507).
- H2O [cytosol] + ATP [cytosol] + Gly-Cys [extracellular] → ADP [cytosol] + Phosphate [cytosol] + H+ [cytosol] + Gly-Cys [cytosol]. Gly-Cys ABC transporters (EC 3.A.1.5.-), encoded by (1597__SBML_DOT5SBML_DOT__peg_._1424 or 1597__SBML_DOT5SBML_DOT__peg_._226 or 1597__SBML_DOT5SBML_DOT__peg_._2310) or (1597__SBML_DOT5SBML_DOT__peg_._1426 or 1597__SBML_DOT5SBML_DOT__peg_._224 or 1597__SBML_DOT5SBML_DOT__peg_._2313) or (1597__SBML_DOT5SBML_DOT__peg_._1425 or 1597__SBML_DOT5SBML_DOT__peg_._227 or 1597__SBML_DOT5SBML_DOT__peg_._2311) or (1597__SBML_DOT5SBML_DOT__peg_._1428 or 1597__SBML_DOT5SBML_DOT__peg_._1683 or 1597__SBML_DOT5SBML_DOT__peg_._2014 or 1597__SBML_DOT5SBML_DOT__peg_._223 or 1597__SBML_DOT5SBML_DOT__peg_._2730 or 1597__SBML_DOT5SBML_DOT__peg_._740).
- H+ [extracellular] + XAN [extracellular] ⇌ H+ [cytosol] + XAN [cytosol]. Xanthine ion-coupled transport (EC 2.A.40.-.-), encoded by 1597__SBML_DOT5SBML_DOT__peg_._2667.
- H2O [cytosol] + ATP [cytosol] + Gly-Gln [extracellular] → ADP [cytosol] + Phosphate [cytosol] + H+ [cytosol] + Gly-Gln [cytosol]. oligopeptide-transporting ATPase (EC 3.6.3.23, 3.A.1.5.-), encoded by (1597__SBML_DOT5SBML_DOT__peg_._1424 or 1597__SBML_DOT5SBML_DOT__peg_._226 or 1597__SBML_DOT5SBML_DOT__peg_._2310) or (1597__SBML_DOT5SBML_DOT__peg_._1426 or 1597__SBML_DOT5SBML_DOT__peg_._224 or 1597__SBML_DOT5SBML_DOT__peg_._2313) or (1597__SBML_DOT5SBML_DOT__peg_._1425 or 1597__SBML_DOT5SBML_DOT__peg_._227 or 1597__SBML_DOT5SBML_DOT__peg_._2311) or (1597__SBML_DOT5SBML_DOT__peg_._1428 or 1597__SBML_DOT5SBML_DOT__peg_._1683 or 1597__SBML_DOT5SBML_DOT__peg_._2014 or 1597__SBML_DOT5SBML_DOT__peg_._223 or 1597__SBML_DOT5SBML_DOT__peg_._2730 or 1597__SBML_DOT5SBML_DOT__peg_._740).

Subsystem: Transport